Path2Models BMID000000140401: Tropane, piperidine and pyridine alkaloid biosynthesis
Organism: Geobacter sp. (strain M18)
4 reactions and 2 genes.
The model assigns no subsystems; reactions are grouped by the KEGG pathway of their KEGG reaction, so a group may be only a fragment of its pathway. Arrows are two-way because the pipeline did not curate directions.

1. L-Phenylalanine:2-oxoglutarate aminotransferase (MNXR32168_i), EC 2.6.1.1, 2.6.1.24, 2.6.1.42, 2.6.1.5, 2.6.1.57, 2.6.1.58, 2.6.1.60, 2.6.1.7, 2.6.1.9
   2-oxoglutarate + L-phenylalanine ⇌ keto-phenylpyruvate + L-glutamate  (intracellular)
   Genes: GM18_0265 or GM18_3370

2. L-phenylalanine:pyruvate aminotransferase (MNXR8072_i), EC 2.6.1.58
   pyruvate + L-phenylalanine ⇌ keto-phenylpyruvate + L-alanine zwitterion  (intracellular)
   Genes: GM18_0265 or GM18_3370

3. (S)-2-Amino-6-oxohexanoate hydro-lyase (spontaneous) (MNXR317_i), EC 1.4.1.18
   H(+) + H2O + L-1-piperideine-6-carboxylate ⇌ allysine zwitterion  (intracellular)

4. L-Lysine:NAD+ 6-oxidoreductase (deaminating) (MNXR7284_i), EC 1.4.1.18
   H2O + L-lysinium(1+) + NAD(+) ⇌ H(+) + NADH(2-) + NH4(+) + allysine zwitterion  (intracellular)